One subsystem of Prevotella ruminicola (ewi-byte/CowmunityModel), a genome-scale metabolic model of an organism or community that the file does not name: 43 reactions and 31 genes.
The model file names no subsystems; reactions are grouped by the subsystem or pathway that their identifiers have in BiGG, VMH, KEGG or MetaCyc, so a group may be only a fragment of its pathway.

1. ATP phosphohydrolase (protein-secreting), EC 3.6.1.15, 3.6.1.3, 3.6.1.5
   H2O + ATP -> ADP + Phosphate + H+  (cytosol_0)

2. Urea amidohydrolase, EC 3.5.1.5
   H2O + 2 H+ + Urea -> CO2 + 2 NH3  (cytosol_0)
   Genes: fig|81582.3.peg.362

3. Adenosine 5'-monophosphate phosphohydrolase, EC 3.1.3.5
   H2O + AMP -> Phosphate + Adenosine  (cytosol_0)
   Genes: fig|81582.3.peg.1802 or fig|81582.3.peg.989 or fig|81582.3.peg.988

4. guanosine 3 5 bisdiphosphate 3 diphosphohydrolase, EC 3.1.7.2
   H2O + Guanosine 3',5'-bis(diphosphate) -> PPi + GDP  (cytosol_0)
   Genes: fig|81582.3.peg.582

5. ATP GTP 3 diphosphotransferase, EC 2.7.6.5
   ATP + GTP <-> AMP + 2 H+ + Guanosine 5'-triphosphate,3'-diphosphate  (cytosol_0)
   Genes: fig|81582.3.peg.2062 or fig|81582.3.peg.582

6. 5 phosphoribosylamine diphosphate phospho alpha D ribosyltransferase glutamate amidating, EC 2.4.2.14
   H2O + L-Glutamine + PRPP -> PPi + L-Glutamate + H+ + 5-Phosphoribosylamine  (cytosol_0)
   Genes: (fig|81582.3.peg.308 or fig|81582.3.peg.492) or fig|81582.3.peg.2277

7. 5-Phospho-D-ribosylamine:glycine ligase (ADP-forming), EC 6.3.4.13
   ATP + Glycine + 5-Phosphoribosylamine -> ADP + Phosphate + H+ + GAR  (cytosol_0)
   Genes: fig|81582.3.peg.686

8. ATP dAMP phosphotransferase, EC 2.7.4.11, 2.7.4.3
   ATP + H+ + dAMP <-> ADP + dADP  (cytosol_0)
   Genes: fig|81582.3.peg.1089

9. 2'-Deoxyguanosine 5'-monophosphate phosphohydrolase, EC 3.1.3.5
   H2O + dGMP -> Phosphate + Deoxyguanosine  (cytosol_0)
   Genes: fig|81582.3.peg.989 or fig|81582.3.peg.988 or fig|81582.3.peg.1802

10. dGTP triphosphohydrolase, EC 3.1.5.1
   H2O + dGTP <-> Deoxyguanosine + Triphosphate  (cytosol_0)
   Genes: fig|81582.3.peg.15

11. Deoxyguanosine:orthophosphate ribosyltransferase, EC 2.4.2.1, 2.4.2.4
   Phosphate + Deoxyguanosine <-> Guanine + deoxyribose-1-phosphate  (cytosol_0)
   Genes: fig|81582.3.peg.1671 or fig|81582.3.peg.2396

12. GMP diphosphate 5 phospho alpha D ribosyltransferase, EC 2.4.2.22, 2.4.2.7, 2.4.2.8
   PRPP + Guanine -> PPi + H+ + GMP  (cytosol_0)
   Genes: fig|81582.3.peg.1090

13. Guanosine 5'-monophosphate phosphohydrolase, EC 3.1.3.5
   H2O + GMP -> Phosphate + Guanosine  (cytosol_0)
   Genes: fig|81582.3.peg.988 or fig|81582.3.peg.989 or fig|81582.3.peg.1802

14. guanosine phosphate alpha D ribosyltransferase, EC 2.4.2.1, 2.4.2.15
   Phosphate + Guanosine <-> Guanine + Ribose 1-phosphate  (cytosol_0)
   Genes: fig|81582.3.peg.2396 or fig|81582.3.peg.1671

15. Guanine aminohydrolase, EC 3.5.4.3
   H2O + H+ + Guanine -> NH3 + XAN  (cytosol_0)
   Genes: fig|81582.3.peg.1052

16. XMP:pyrophosphate phosphoribosyltransferase, EC 2.4.2.22, 2.4.2.8
   PRPP + XAN -> PPi + H+ + XMP  (cytosol_0)
   Genes: fig|81582.3.peg.1090 or fig|81582.3.peg.259

17. IMP:NAD+ oxidoreductase, EC 1.1.1.205
   H2O + NAD + IMP <-> NADH + H+ + XMP  (cytosol_0)
   Genes: fig|81582.3.peg.613

18. Xanthosine 5'-phosphate phosphohydrolase, EC 3.1.3.5
   H2O + XMP -> Phosphate + Xanthosine  (cytosol_0)
   Genes: fig|81582.3.peg.989 or fig|81582.3.peg.988 or fig|81582.3.peg.1802

19. Xanthosine:orthophosphate ribosyltransferase, EC 2.4.2.-, 2.4.2.1
   Phosphate + Xanthosine <-> XAN + Ribose 1-phosphate  (cytosol_0)
   Genes: fig|81582.3.peg.2396 or fig|81582.3.peg.1671

20. inosine phosphate alpha D ribosyltransferase, EC 2.4.2.1, 2.4.2.15
   Phosphate + Inosine <-> HYXN + Ribose 1-phosphate  (cytosol_0)
   Genes: fig|81582.3.peg.1671 or fig|81582.3.peg.2396

21. IMP diphosphate phospho D ribosyltransferase, EC 2.4.2.8
   PRPP + HYXN -> PPi + H+ + IMP  (cytosol_0)
   Genes: fig|81582.3.peg.1090

22. Inosine 5'-monophosphate phosphohydrolase, EC 3.1.3.5, 3.1.3.99
   H2O + IMP -> Phosphate + Inosine  (cytosol_0)
   Genes: fig|81582.3.peg.1802 or fig|81582.3.peg.989 or fig|81582.3.peg.988

23. IMP 1,2-hydrolase (decyclizing), EC 2.1.2.3, 3.5.4.10
   H2O + IMP <-> FAICAR  (cytosol_0)
   Genes: (fig|81582.3.peg.763 or fig|81582.3.peg.992) and fig|81582.3.peg.763

24. 10 Formyltetrahydrofolate 5 phosphoribosyl 5 amino 4 imidazolecarboxamide formyltransferase, EC 2.1.2.3
   10-Formyltetrahydrofolate + AICAR <-> Tetrahydrofolate + FAICAR  (cytosol_0)
   Genes: (fig|81582.3.peg.992 or fig|81582.3.peg.763) and fig|81582.3.peg.763

25. IMP:L-aspartate ligase (GDP-forming), EC 6.3.4.4
   GTP + L-Aspartate + IMP -> Phosphate + GDP + 2 H+ + Adenylosuccinate  (cytosol_0)
   Genes: fig|81582.3.peg.1916

26. N6 1 2 dicarboxyethylAMP AMP lyase fumarate forming, EC 4.3.2.2
   Adenylosuccinate <-> AMP + Fumarate  (cytosol_0)
   Genes: fig|81582.3.peg.620 or fig|81582.3.peg.620

27. 1 5 Phosphoribosyl 5 amino 4 N succinocarboxamide imidazole AMP lyase, EC 4.3.2.2
   SAICAR <-> H+ + Fumarate + AICAR  (cytosol_0)
   Genes: fig|81582.3.peg.620 or fig|81582.3.peg.620

28. Deoxyinosine:orthophosphate ribosyltransferase, EC 2.4.2.1, 2.4.2.4
   Phosphate + Deoxyinosine <-> HYXN + deoxyribose-1-phosphate  (cytosol_0)
   Genes: fig|81582.3.peg.2396 or fig|81582.3.peg.1671

29. Deoxyadenosine:orthophosphate ribosyltransferase, EC 2.4.2.1
   Phosphate + Deoxyadenosine <-> Adenine + deoxyribose-1-phosphate  (cytosol_0)
   Genes: fig|81582.3.peg.2396 or fig|81582.3.peg.1671

30. 2'-Deoxyadenosine 5'-monophosphate phosphohydrolase, EC 3.1.3.5
   H2O + dAMP -> Phosphate + Deoxyadenosine  (cytosol_0)
   Genes: fig|81582.3.peg.989 or fig|81582.3.peg.988 or fig|81582.3.peg.1802

31. ATP:(d)GMP phosphotransferase, EC 2.7.4.12, 2.7.4.8
   ATP + H+ + dGMP <-> ADP + dGDP  (cytosol_0)
   Genes: fig|81582.3.peg.1485 or fig|81582.3.peg.1485

32. Carbamoyl-phosphate:oxamate carbamoyltransferase, EC 2.1.3.5
   Carbamoylphosphate + Oxamate <-> Phosphate + Oxalurate  (cytosol_0)
   Genes: fig|81582.3.peg.550

33. 2',3'-Cyclic AMP 3'-nucleotidohydrolase, EC 3.1.4.16
   H2O + 2',3'-Cyclic AMP -> H+ + 3'-AMP  (cytosol_0)
   Genes: fig|81582.3.peg.1802

34. 5 Phosphoribosylformylglycinamide L glutamine amido ligase ADP forming, EC 6.3.5.3
   H2O + ATP + L-Glutamine + N-Formyl-GAR -> ADP + Phosphate + L-Glutamate + H+ + 5'-Phosphoribosylformylglycinamidine  (cytosol_0)
   Genes: unknown gene and fig|81582.3.peg.192 and fig|81582.3.peg.192

35. 2 Formamido N1 5 phosphoribosylacetamidine cyclo ligase ADP forming, EC 6.3.3.1
   ATP + 5'-Phosphoribosylformylglycinamidine <-> ADP + Phosphate + H+ + AIR  (cytosol_0)
   Genes: fig|81582.3.peg.1697 or fig|81582.3.peg.1697

36. 1 5 Phosphoribosyl 5 amino 4 carboxyimidazole L aspartate ligase ADP forming, EC 6.3.2.6
   ATP + L-Aspartate + 5'-Phosphoribosyl-4-carboxy-5-aminoimidazole -> ADP + Phosphate + H+ + SAICAR  (cytosol_0)
   Genes: fig|81582.3.peg.1700 or fig|81582.3.peg.1697

37. rxn03323, EC 3.5.3.-
   H2O + 2 H+ + 5-Ureido-4-imidazole carboxylate <-> CO2 + NH3 + 5-Amino-4-imidazole carboxylate  (cytosol_0)
   Genes: fig|81582.3.peg.361

38. 2',3'-Cyclic GMP 3'-nucleotidohydrolase, EC 3.1.4.16
   H2O + 2',3'-Cyclic GMP -> H+ + Gp  (cytosol_0)
   Genes: fig|81582.3.peg.1802

39. Ureidoglycine aminohydrolase, EC 3.5.3.-, 3.5.3.26
   H2O + Ureidoglycine <-> NH3 + Ureidoglycolate  (cytosol_0)
   Genes: fig|81582.3.peg.361

40. 5-Hydroxyisourate amidohydrolase, EC 3.5.2.17
   H2O + 5-Hydroxyisourate -> H+ + 5-Hydroxy-2-oxo-4-ureido-2,5-dihydro-1H-imidazole-5-carboxylate  (cytosol_0)
   Genes: fig|81582.3.peg.785

41. rxn04457
   5-Hydroxy-2-oxo-4-ureido-2,5-dihydro-1H-imidazole-5-carboxylate -> CO2 + (R)-Allantoin  (cytosol_0)
   Genes: unknown gene

42. 2 Deoxyadenosine 5 triphosphate oxydized thioredoxin 2 oxidoreductase, EC 1.17.4.2
   ATP + trdrd -> H2O + dATP + trdox  (cytosol_0)
   Genes: fig|81582.3.peg.1206 or fig|81582.3.peg.60

43. 2 Deoxyguanosine 5 triphosphate oxydized thioredoxin 2 oxidoreductase, EC 1.17.4.2
   GTP + trdrd -> H2O + dGTP + trdox  (cytosol_0)
   Genes: fig|81582.3.peg.1206 or fig|81582.3.peg.60

Genes: fig|81582.3.peg.362, fig|81582.3.peg.1802, fig|81582.3.peg.989, fig|81582.3.peg.988, fig|81582.3.peg.582, fig|81582.3.peg.2062, fig|81582.3.peg.308, fig|81582.3.peg.492, fig|81582.3.peg.2277, fig|81582.3.peg.620, fig|81582.3.peg.763, fig|81582.3.peg.992, fig|81582.3.peg.613, fig|81582.3.peg.1090, fig|81582.3.peg.1916, fig|81582.3.peg.1089, fig|81582.3.peg.1052, fig|81582.3.peg.15, fig|81582.3.peg.1671, fig|81582.3.peg.2396, fig|81582.3.peg.1485, fig|81582.3.peg.259, fig|81582.3.peg.550, fig|81582.3.peg.686, fig|81582.3.peg.1697, fig|81582.3.peg.192, fig|81582.3.peg.1700, fig|81582.3.peg.361, fig|81582.3.peg.785, fig|81582.3.peg.1206, fig|81582.3.peg.60

Subsystem: Purine metabolism